Heme synthesis in Clostridium sp ATCC BAA 442
Subsystem of AGORA2 Clostridium sp ATCC BAA 442, a genome-scale metabolic model of Clostridium sp ATCC BAA 442, version 2.01. It holds 4 reactions and 3 genes.

1. glutamate-1-semialdehyde aminotransferase (G1SAT), EC 5.4.3.8
   L-Glutamate 1-semialdehyde <=> 5-Amino-4-oxopentanoate  (cytosol)
   Genes: HMPREF0239_RS19905

2. Porphobilinogen Synthase (PPBNGS), EC 4.2.1.24
   2 5-Amino-4-oxopentanoate => 2 Water + proton + Porphobilinogen  (cytosol)
   Genes: HMPREF0239_RS19900

3. Hydroxymethylbilane Synthase (HMBS), EC 2.5.1.61, 4.3.1.8
   Water + 4 Porphobilinogen => Hydroxymethylbilane + 4 Ammonium  (cytosol)

4. Uroporphyrinogen-Iii Synthase (UPP3S), EC 4.2.1.75
   Hydroxymethylbilane => Water + Uroporphyrinogen III  (cytosol)
   Genes: HMPREF0239_RS04910